Reactions with no subsystem in Selenomonas ruminantium L14
Subsystem of AGORA2 Selenomonas ruminantium L14, a genome-scale metabolic model of Selenomonas ruminantium L14, version 2.01. It holds 20 reactions and 7 genes.

reaction | equation | compartment | EC | gene rule | PMID
ATPS4pp: ATP synthase (four protons for one ATP), periplasmatic | ADP [cytosol] + 4 proton [periplasm] + hydrogenphosphate [cytosol] → ATP [cytosol] + Water [cytosol] + 3 proton [cytosol] | several | - | - | -
CYTBDpp: cytochrome oxidase bd (ubiquinol-8: 2 protons), periplasmatic | 2 proton [cytosol] + 0.5 O2 [cytosol] + Ubiquinol-8 [cytosol] → Water [cytosol] + 2 proton [periplasm] + Ubiquinone-8 [cytosol] | several | - | - | -
FDH2pp: formate dehydrogenase (quinone-8: 2 protons), periplasmatic | Formate [cytosol] + 3 proton [cytosol] + Ubiquinone-8 [cytosol] → Carbon dioxide [cytosol] + 2 proton [periplasm] + Ubiquinol-8 [cytosol] | several | - | - | -
HYD4: hydrogen:ferredoxin oxidoreductase | Reduced ferredoxin → Oxidized ferredoxin + Hydrogen | cytosol | 1.12.7.2 | - | -
HYD1pp: hydrogenase (ubiquinone-8: 2 protons), periplasmatic | Hydrogen [cytosol] + 2 proton [cytosol] + Ubiquinone-8 [cytosol] → 2 proton [periplasm] + Ubiquinol-8 [cytosol] | several | - | - | -
HYD2pp: Hydrogenase (menaquinone8: 2 protons), periplasmatic | Hydrogen [cytosol] + 2 proton [cytosol] + Menaquinone 8 [cytosol] → 2 proton [periplasm] + Menaquinol 8 [cytosol] | several | - | - | -
CYTBD2pp: cytochrome oxidase bd (menaquinol-8: 2 protons), periplasmatic | 2 proton [cytosol] + Menaquinol 8 [cytosol] + 0.5 O2 [cytosol] → Water [cytosol] + 2 proton [periplasm] + Menaquinone 8 [cytosol] | several | - | - | -
NADH10: NADH dehydrogenase (menaquinone-8 & 0 protons) | proton + Menaquinone 8 + Nicotinamide adenine dinucleotide - reduced → Menaquinol 8 + Nicotinamide adenine dinucleotide | cytosol | 1.6.5.3 | Selenomonas_ruminantium_L14__.RAST.CDS.1943 | -
DMSOR1: Dimethyl sulfoxide reductase (Menaquinol 8) | Dimethyl sulfoxide + Menaquinol 8 → Dimethyl sulfide + Water + Menaquinone 8 | cytosol | 1.8.5.3 | Selenomonas_ruminantium_L14__.RAST.CDS.1573 and Selenomonas_ruminantium_L14__.RAST.CDS.1588 and Selenomonas_ruminantium_L14__.RAST.CDS.1578 | -
bio1 | 0.0030965 10-Formyltetrahydrofolate + 0.0030965 2-Demethylmenaquinone 8 + 0.0030965 5-Methyltetrahydrofolate + 0.0030965 acyl carrier protein + 0.025011 Peptidoglycan polymer (n subunits) + 0.0030965 Adenosylcobalamin + 0.42793 L-alanine + 0.0030965 S-Adenosyl-L-methionine + 0.2467 L-arginine + 0.20083 L-asparagine + 0.20083 L-aspartate + 40.1102 ATP + 0.0030965 calcium(2+) + 0.0030965 Chloride + 0.010648 cardiolipin (tetraoctadecanoyl, n-C18:0) + 0.010648 cardiolipin (14-methyl-hexadecanoyl, anteiso-C17) + 0.010648 cardiolipin (15-methyl-hexadecanoyl, iso-C17) + 0.0030965 Coenzyme A + 0.0030965 Co2+ + 0.025011 core oligosaccharide lipid A + 0.084104 CTP + 0.0030965 Cu2+ + 0.076147 L-cysteine + 0.016239 dATP + 0.015803 dCTP + 0.015803 dGTP + DNA replication + 0.02504 dTDP-L-rhamnose + 0.016239 dTTP + 0.0030965 Flavin adenine dinucleotide oxidized + 0.0030965 Fe2+ + 0.0030965 Fe3+ + 0.21909 L-glutamine + 0.21909 L-glutamate + 0.50987 Glycine + 0.0030965 Reduced glutathione + 0.13541 GTP + 35.5403 Water + 0.079264 L-histidine + 0.2418 L-isoleucine + 0.0030965 potassium + 0.02504 KDO(2)-lipid IV(A) with laurate + 0.37539 L-leucine + 0.28544 L-lysine + 0.1278 L-methionine + 0.0030965 magnesium + 0.0030965 Mn2+ + 0.0030965 Menaquinone 8 + 0.0030965 Nicotinamide adenine dinucleotide + 0.0030965 Nicotinamide adenine dinucleotide phosphate + 0.010648 phosphatidylethanolamine (dioctadecanoyl, n-C18:0) + 0.010648 Phosphatidylethanolamine (14-methyl-hexadecanoyl, anteiso-C17) + 0.010648 Phosphatidylethanolamine (15-methyl-hexadecanoyl, iso-C17) + 0.010648 Phosphatidylglycerol (dioctadecanoyl, n-C18:0) + 0.010648 Phosphatidylglycerol (14-methyl-hexadecanoyl, anteiso-C17) + 0.010648 Phosphatidylglycerol (15-methyl-hexadecanoyl, iso-C17) + 0.15452 L-phenylalanine + 0.0030965 Protoheme + 0.18435 L-proline + Protein biosynthesis + 0.0030965 Putrescine + 0.0030965 Pyridoxal 5-phosphate + 0.0030965 Ubiquinone-8 + 0.0030965 Riboflavin + RNA transcription + 0.17946 L-serine + 0.0030965 Siroheme + 0.0030965 sulfate + 0.0030965 Spermidine + 0.0030965 5,6,7,8-Tetrahydrofolate + 0.0030965 Thiamine diphosphate + 0.21107 L-threonine + 0.047202 L-tryptophan + 0.12068 L-tyrosine + 0.025011 Undecaprenyl diphosphate + 0.090832 UTP + 0.35223 L-valine + 0.0030965 Zinc → 0.025011 Peptidoglycan polymer (n-1 subunits) + 40 ADP + 0.0030965 apoprotein + Produced biomass + 0.0030965 Cobinamide + 0.0030965 5,6-Dimethylbenzimidazole + 40 proton + 39.9969 hydrogenphosphate + 0.4846 Diphosphate | cytosol | - | - | -
NO3R2pp: Nitrate reductase (Menaquinol-8), periplasmatic | 2 proton [cytosol] + Menaquinol 8 [cytosol] + Nitrate [cytosol] → Water [cytosol] + 2 proton [periplasm] + Menaquinone 8 [cytosol] + Nitrite [cytosol] | several | - | - | -
NTRIR5: Cytochrome c nitrite reductase | 6 Ferricytochrome c + 2 Water + Ammonium ⇌ 6 Ferrocytochrome C + 8 proton + Nitrite | cytosol | 1.7.2.2 | Selenomonas_ruminantium_L14__.RAST.CDS.578 | -
TMAOR1: Trimethylamine N-oxide reductase (menaquinol 8) | proton + Menaquinol 8 + Trimethylamine N-oxide → Water + Menaquinone 8 + trimethylamine | cytosol | 1.6.6.9 | Selenomonas_ruminantium_L14__.RAST.CDS.1578 and Selenomonas_ruminantium_L14__.RAST.CDS.1588 and Selenomonas_ruminantium_L14__.RAST.CDS.1573 | -
HYD3: Hydrogenase (Demethylmenaquinone-8: 2 protons) | 2-Demethylmenaquinone 8 + Hydrogen → 2-Demethylmenaquinol 8 | cytosol | 1.12.99.6 | Selenomonas_ruminantium_L14__.RAST.CDS.455 and Selenomonas_ruminantium_L14__.RAST.CDS.456 | -
DMSOR2: Dimethyl sulfoxide reductase (Demethylmenaquinol 8) | 2-Demethylmenaquinol 8 + Dimethyl sulfoxide → 2-Demethylmenaquinone 8 + Dimethyl sulfide + Water | cytosol | 1.8.5.3 | Selenomonas_ruminantium_L14__.RAST.CDS.1588 and Selenomonas_ruminantium_L14__.RAST.CDS.1573 and Selenomonas_ruminantium_L14__.RAST.CDS.1578 | -
NADH9: NADH dehydrogenase (demethylmenaquinone-8 & 0 protons) | 2-Demethylmenaquinone 8 + proton + Nicotinamide adenine dinucleotide - reduced → 2-Demethylmenaquinol 8 + Nicotinamide adenine dinucleotide | cytosol | 1.6.5.3 | Selenomonas_ruminantium_L14__.RAST.CDS.1943 | -
TMAOR2: Trimethylamine N-oxide reductase (demethylmenaquinol 8) | 2-Demethylmenaquinol 8 + proton + Trimethylamine N-oxide → 2-Demethylmenaquinone 8 + Water + trimethylamine | cytosol | 1.6.6.9 | Selenomonas_ruminantium_L14__.RAST.CDS.1578 and Selenomonas_ruminantium_L14__.RAST.CDS.1588 and Selenomonas_ruminantium_L14__.RAST.CDS.1573 | -
NADH5: NADH dehydrogenase (ubiquinone-8 ) | proton + Nicotinamide adenine dinucleotide - reduced + Ubiquinone-8 → Nicotinamide adenine dinucleotide + Ubiquinol-8 | cytosol | 1.6.5.3 | Selenomonas_ruminantium_L14__.RAST.CDS.1943 | -
NADH6pp: NADH dehydrogenase (ubiquinone-8 & 3.5 protons), periplasmatic | 4.5 proton [cytosol] + Nicotinamide adenine dinucleotide - reduced [cytosol] + Ubiquinone-8 [cytosol] → 3.5 proton [periplasm] + Nicotinamide adenine dinucleotide [cytosol] + Ubiquinol-8 [cytosol] | several | - | - | -
NO3R1pp: Nitrate reductase (Ubiquinol-8), periplasmatic | 2 proton [cytosol] + Nitrate [cytosol] + Ubiquinol-8 [cytosol] → Water [cytosol] + 2 proton [periplasm] + Nitrite [cytosol] + Ubiquinone-8 [cytosol] | several | - | - | -